One subsystem of 820.5511 (emmamglass/PATHGENN), a genome-scale metabolic model of Bacteroides uniformis: 4 reactions and 2 genes.
The model file names no subsystems; reactions are grouped by the subsystem or pathway that their identifiers have in BiGG, VMH, KEGG or MetaCyc, so a group may be only a fragment of its pathway.
The model names genes by KEGG entries, such as mmed:Mame_02196. These are probably homologs, not this organism's own genes.

- Glycochenodeoxycholate + H2O <=> Glycine + Chenodiol in the cytosol. Glycochenodeoxycholate amidohydrolase (EC 3.5.1.24), encoded by mmed:Mame_02196 or bun:Bun01g_25460.
- Glycocholate + H2O <=> Cholate + Glycine in the cytosol. Glycocholate amidohydrolase (EC 3.5.1.24), encoded by mmed:Mame_02196 or bun:Bun01g_25460.
- Taurocholate + H2O <=> Taurine + Cholate in the cytosol. Taurocholate amidohydrolase (EC 3.5.1.24), encoded by mmed:Mame_02196 or bun:Bun01g_25460.
- Taurochenodeoxycholate + H2O <=> Taurine + Chenodiol in the cytosol. chenodeoxycholoyltaurine amidohydrolase (EC 3.5.1.24, 3.5.1.74), encoded by mmed:Mame_02196 or bun:Bun01g_25460.

Subsystem: Primary bile acid biosynthesis